A KEGG organism pathway
Organism: Diaphorobacter sp. JS3050 (Prokaryotes > Bacteria > Betaproteobacteria > Diaphorobacter)
The steps and any description are KEGG's general ones. This genome's genes are matched to them by orthology.
Only part of this genome's gene assignments is listed here.

[Reaction sequence 1]
1) 3-Phospho-D-glycerate => 3-Phosphonooxypyruvate. 3-Phospho-D-glycerate + NAD+ <=> 3-Phosphonooxypyruvate + NADH + H+ (R01513, EC 1.1.1.95). Catalysed by D-3-phosphoglycerate dehydrogenase / 2-oxoglutarate reductase: serA (HND92_05320), HND92_10620.
2) 3-Phosphonooxypyruvate => O-Phospho-L-serine. O-Phospho-L-serine + 2-Oxoglutarate <=> 3-Phosphonooxypyruvate + L-Glutamate (R04173, EC 2.6.1.52). Catalysed by phosphoserine aminotransferase: serC (HND92_07690).
3) O-Phospho-L-serine => L-Serine. O-Phospho-L-serine + H2O <=> L-Serine + Orthophosphate (R00582, EC 3.1.3.3). Catalysed by phosphoserine phosphatase: serB (HND92_13855).

[Further reactions]
  Glycine => L-Serine. 5,10-Methylenetetrahydrofolate + Glycine + H2O <=> Tetrahydrofolate + L-Serine (R00945, EC 2.1.2.1). Catalysed by glycine hydroxymethyltransferase: HND92_11645.
  2-Phospho-D-glycerate <=> Phosphoenolpyruvate. 2-Phospho-D-glycerate <=> Phosphoenolpyruvate + H2O (R00658, EC 4.2.1.11). Catalysed by enolase 1/2/3: eno (HND92_05885).
  Phosphoenolpyruvate => Oxaloacetate. Orthophosphate + Oxaloacetate <=> H2O + Phosphoenolpyruvate + CO2 (R00345, EC 4.1.1.31). Catalysed by phosphoenolpyruvate carboxylase: ppc (HND92_12950).
  Acetate <=> Acetyl-CoA. ATP + Acetate + CoA <=> AMP + Diphosphate + Acetyl-CoA (R00235, EC 6.2.1.1). Catalysed by acetyl-CoA synthetase: acs (HND92_06185).
  L-Serine => 5,10-Methylenetetrahydromethanopterin. L-Serine + 5,6,7,8-Tetrahydromethanopterin <=> 5,10-Methylenetetrahydromethanopterin + Glycine + H2O (R09099, EC 2.1.2.1). Catalysed by glycine hydroxymethyltransferase: HND92_11645.
  2-Phospho-D-glycerate <=> 3-Phospho-D-glycerate (R01518, EC 5.4.2.11). Catalysed by 2,3-bisphosphoglycerate-dependent phosphoglycerate mutase: gpmA (HND92_15675).
  Formate => CO2. Formate + NAD+ <=> H+ + CO2 + NADH (R00519, EC 1.17.1.9). Catalysed by formate dehydrogenase major subunit: HND92_15465; formate dehydrogenase beta subunit: HND92_15500.
  Pyruvate => Phosphoenolpyruvate. ATP + Pyruvate + H2O <=> AMP + Phosphoenolpyruvate + Orthophosphate (R00199, EC 2.7.9.2). Catalysed by pyruvate, water dikinase: ppsA (HND92_12900).
  S-(Hydroxymethyl)glutathione => S-Formylglutathione. S-(Hydroxymethyl)glutathione + NAD+ <=> S-Formylglutathione + NADH + H+ (R06983, EC 1.1.1.284). Catalysed by S-(hydroxymethyl)glutathione dehydrogenase / alcohol dehydrogenase: HND92_12510.
  S-Formylglutathione => Formate. S-Formylglutathione + H2O <=> Formate + Glutathione (R00527, EC 3.1.2.12). Catalysed by S-formylglutathione hydrolase: fghA (HND92_12515).

Name of this pathway: Methane metabolism - Diaphorobacter sp. JS3050
KEGG pathway dij00680
Class: Metabolism > Energy metabolism

[Modules complete in this genome]
  Serine biosynthesis, glycerate-3P => serine (M00020)
